A KEGG organism pathway
Organism: Kosakonia sp. CCTCC M2018092 (Prokaryotes > Bacteria > Enterobacteria > Kosakonia) (part 1 of 3)
The steps and any description are KEGG's general ones. This genome's genes are matched to them by orthology.

Reaction sequence 1:
1. L-Glutamate <=> L-Glutamyl-tRNA(Glu). tRNA(Glu) + L-Glutamate + ATP <=> L-Glutamyl-tRNA(Glu) + Diphosphate + AMP (R05578, EC 6.1.1.17). Catalysed by glutamyl-tRNA synthetase: EH164_06315.
2. L-Glutamyl-tRNA(Glu) <=> (S)-4-Amino-5-oxopentanoate. L-Glutamyl-tRNA(Glu) + NADPH + H+ <=> (S)-4-Amino-5-oxopentanoate + tRNA(Glu) + NADP+ (R04109, EC 1.2.1.70). Catalysed by glutamyl-tRNA reductase: EH164_10455.
3. (S)-4-Amino-5-oxopentanoate <=> 5-Aminolevulinate. 5-Aminolevulinate <=> (S)-4-Amino-5-oxopentanoate (R02272, EC 5.4.3.8). Catalysed by glutamate-1-semialdehyde 2,1-aminomutase: hemL (EH164_18280).
4. 5-Aminolevulinate <=> Porphobilinogen. 2 5-Aminolevulinate <=> Porphobilinogen + 2 H2O (R00036, EC 4.2.1.24). Catalysed by porphobilinogen synthase: EH164_17420.
5. Porphobilinogen <=> Hydroxymethylbilane. 4 Porphobilinogen + H2O <=> Hydroxymethylbilane + 4 Ammonia (R00084, EC 2.5.1.61). Catalysed by hydroxymethylbilane synthase: EH164_21465.
6. Hydroxymethylbilane <=> Uroporphyrinogen III. Hydroxymethylbilane <=> Uroporphyrinogen III + H2O (R03165, EC 4.2.1.75). Catalysed by uroporphyrinogen-III synthase: EH164_21470.
7. Uroporphyrinogen III <=> Coproporphyrinogen III. Uroporphyrinogen III <=> Coproporphyrinogen III + 4 CO2 (R03197, EC 4.1.1.37). Catalysed by uroporphyrinogen decarboxylase: EH164_21050.
8. Coproporphyrinogen III <=> Protoporphyrinogen IX. Coproporphyrinogen III + Oxygen <=> Protoporphyrinogen IX + 2 CO2 + 2 H2O (R03220, EC 1.3.3.3). Catalysed by coproporphyrinogen III oxidase: EH164_06170. Alternatively: Coproporphyrinogen III + 2 S-Adenosyl-L-methionine <=> Protoporphyrinogen IX + 2 CO2 + 2 L-Methionine + 2 5'-Deoxyadenosine (R06895, EC 1.3.98.3). Catalysed by oxygen-independent coproporphyrinogen III oxidase: EH164_06835, hemN (EH164_22110).
9. Protoporphyrinogen IX => Protoporphyrin. Protoporphyrinogen IX + 3 Quinone <=> Protoporphyrin + 3 Hydroquinone (R09489, EC 1.3.5.3). Catalysed by menaquinone-dependent protoporphyrinogen oxidase: EH164_21225. Alternatively: Protoporphyrinogen IX + 3 Acceptor <=> Protoporphyrin + 3 Reduced acceptor (R12605, EC 1.3.99.-). Catalysed by protoporphyrinogen IX oxidase: EH164_12480.
10. Protoporphyrin <=> Heme. Protoporphyrin + Fe2+ <=> Heme + 2 H+ (R00310, EC 4.98.1.1). Catalysed by protoporphyrin/coproporphyrin ferrochelatase: EH164_16655.

Reaction sequence 2:
1. Pyruvate <=> (S)-2-Acetolactate. (S)-2-Acetolactate + CO2 <=> 2 Pyruvate (R00226, EC 2.2.1.6). Catalysed by acetolactate synthase I/II/III large subunit: EH164_00135, alsS (EH164_03240), EH164_18630, EH164_21655; acetolactate synthase I/III small subunit: EH164_00140, ilvN (EH164_18625); acetolactate synthase II small subunit: EH164_21650.
2. (S)-2-Acetolactate <=> 3-Hydroxy-3-methyl-2-oxobutanoic acid (R05071, EC 1.1.1.86). Catalysed by ketol-acid reductoisomerase: EH164_21625.
3. 3-Hydroxy-3-methyl-2-oxobutanoic acid <=> (R)-2,3-Dihydroxy-3-methylbutanoate. (R)-2,3-Dihydroxy-3-methylbutanoate + NADP+ <=> 3-Hydroxy-3-methyl-2-oxobutanoic acid + NADPH + H+ (R04440, EC 1.1.1.86). Catalysed by ketol-acid reductoisomerase: EH164_21625.
- Alternative to steps 2-3: (S)-2-Acetolactate => (R)-2,3-Dihydroxy-3-methylbutanoate. (R)-2,3-Dihydroxy-3-methylbutanoate + NADP+ <=> (S)-2-Acetolactate + NADPH + H+ (R04439, EC 1.1.1.86). Catalysed by ketol-acid reductoisomerase: EH164_21625.
4. (R)-2,3-Dihydroxy-3-methylbutanoate <=> 3-Methyl-2-oxobutanoic acid. (R)-2,3-Dihydroxy-3-methylbutanoate <=> 3-Methyl-2-oxobutanoic acid + H2O (R04441, EC 4.2.1.9). Catalysed by dihydroxy-acid dehydratase: EH164_21640.
5. 3-Methyl-2-oxobutanoic acid <=> L-Valine. L-Valine + 2-Oxoglutarate <=> 3-Methyl-2-oxobutanoic acid + L-Glutamate (R01214, EC 2.6.1.42). Catalysed by branched-chain amino acid aminotransferase: EH164_21645.
6. New starting compound: 2-Oxobutanoate <=> (S)-2-Aceto-2-hydroxybutanoate. Pyruvate + 2-Oxobutanoate <=> (S)-2-Aceto-2-hydroxybutanoate + CO2 (R08648, EC 2.2.1.6). Catalysed by acetolactate synthase I/II/III large subunit: EH164_00135, alsS, EH164_18630, EH164_21655; acetolactate synthase I/III small subunit: EH164_00140, ilvN; acetolactate synthase II small subunit: EH164_21650.
7. (S)-2-Aceto-2-hydroxybutanoate <=> (R)-3-Hydroxy-3-methyl-2-oxopentanoate (R05069, EC 1.1.1.86). Catalysed by ketol-acid reductoisomerase: EH164_21625.
8. (R)-3-Hydroxy-3-methyl-2-oxopentanoate <=> (R)-2,3-Dihydroxy-3-methylpentanoate. (R)-2,3-Dihydroxy-3-methylpentanoate + NADP+ <=> (R)-3-Hydroxy-3-methyl-2-oxopentanoate + NADPH + H+ (R05068, EC 1.1.1.86). Catalysed by ketol-acid reductoisomerase: EH164_21625.
9. (R)-2,3-Dihydroxy-3-methylpentanoate <=> (S)-3-Methyl-2-oxopentanoic acid. (R)-2,3-Dihydroxy-3-methylpentanoate <=> (S)-3-Methyl-2-oxopentanoic acid + H2O (R05070, EC 4.2.1.9). Catalysed by dihydroxy-acid dehydratase: EH164_21640.
10. (S)-3-Methyl-2-oxopentanoic acid <=> L-Isoleucine. L-Isoleucine + 2-Oxoglutarate <=> (S)-3-Methyl-2-oxopentanoic acid + L-Glutamate (R02199, EC 2.6.1.42). Catalysed by branched-chain amino acid aminotransferase: EH164_21645.

Reaction sequence 3:
1. 5-Phospho-alpha-D-ribose 1-diphosphate <=> 1-(5-Phospho-D-ribosyl)-ATP. 1-(5-Phospho-D-ribosyl)-ATP + Diphosphate <=> ATP + 5-Phospho-alpha-D-ribose 1-diphosphate (R01071, EC 2.4.2.17). Catalysed by ATP phosphoribosyltransferase: EH164_08220.
2. 1-(5-Phospho-D-ribosyl)-ATP <=> Phosphoribosyl-AMP. 1-(5-Phospho-D-ribosyl)-ATP + H2O <=> Phosphoribosyl-AMP + Diphosphate (R04035, EC 3.6.1.31). Catalysed by phosphoribosyl-AMP cyclohydrolase / phosphoribosyl-ATP pyrophosphohydrolase: EH164_08185.
3. Phosphoribosyl-AMP <=> 5-(5-Phospho-D-ribosylaminoformimino)-1-(5-phosphoribosyl)-imidazole-4-carboxamide. Phosphoribosyl-AMP + H2O <=> 5-(5-Phospho-D-ribosylaminoformimino)-1-(5-phosphoribosyl)-imidazole-4-carboxamide (R04037, EC 3.5.4.19). Catalysed by phosphoribosyl-AMP cyclohydrolase / phosphoribosyl-ATP pyrophosphohydrolase: EH164_08185.
4. 5-(5-Phospho-D-ribosylaminoformimino)-1-(5-phosphoribosyl)-imidazole-4-carboxamide <=> N-(5'-Phospho-D-1'-ribulosylformimino)-5-amino-1-(5''-phospho-D-ribosyl)-4-imidazolecarboxamide (R04640, EC 5.3.1.16). Catalysed by phosphoribosylformimino-5-aminoimidazole carboxamide ribotide isomerase: hisA (EH164_08195).
5. N-(5'-Phospho-D-1'-ribulosylformimino)-5-amino-1-(5''-phospho-D-ribosyl)-4-imidazolecarboxamide <=> D-erythro-1-(Imidazol-4-yl)glycerol 3-phosphate. N-(5'-Phospho-D-1'-ribulosylformimino)-5-amino-1-(5''-phospho-D-ribosyl)-4-imidazolecarboxamide + L-Glutamine <=> D-erythro-1-(Imidazol-4-yl)glycerol 3-phosphate + 1-(5'-Phosphoribosyl)-5-amino-4-imidazolecarboxamide + L-Glutamate (R04558, EC 4.3.2.10). Catalysed by imidazole glycerol-phosphate synthase subunit HisF: hisF (EH164_08190); imidazole glycerol-phosphate synthase subunit HisH: hisH (EH164_08200).
6. D-erythro-1-(Imidazol-4-yl)glycerol 3-phosphate <=> 3-(Imidazol-4-yl)-2-oxopropyl phosphate. D-erythro-1-(Imidazol-4-yl)glycerol 3-phosphate <=> 3-(Imidazol-4-yl)-2-oxopropyl phosphate + H2O (R03457, EC 4.2.1.19). Catalysed by imidazoleglycerol-phosphate dehydratase / histidinol-phosphatase: hisB (EH164_08205).
7. 3-(Imidazol-4-yl)-2-oxopropyl phosphate <=> L-Histidinol phosphate. L-Histidinol phosphate + 2-Oxoglutarate <=> 3-(Imidazol-4-yl)-2-oxopropyl phosphate + L-Glutamate (R03243, EC 2.6.1.9). Catalysed by histidinol-phosphate aminotransferase: EH164_08210.
8. L-Histidinol phosphate <=> L-Histidinol. L-Histidinol phosphate + H2O <=> L-Histidinol + Orthophosphate (R03013, EC 3.1.3.15). Catalysed by imidazoleglycerol-phosphate dehydratase / histidinol-phosphatase: hisB.
9. L-Histidinol <=> L-Histidinal. L-Histidinol + NAD+ <=> L-Histidinal + NADH + H+ (R03012, EC 1.1.1.23). Catalysed by histidinol dehydrogenase: hisD (EH164_08215).
10. L-Histidinal <=> L-Histidine. L-Histidinal + H2O + NAD+ <=> L-Histidine + NADH + H+ (R01163, EC 1.1.1.23). Catalysed by histidinol dehydrogenase: hisD.

Reaction sequence 4:
1. GTP <=> 2,5-Diamino-6-(5-phospho-D-ribosylamino)pyrimidin-4(3H)-one. GTP + 4 H2O <=> Formate + 2,5-Diamino-6-(5-phospho-D-ribosylamino)pyrimidin-4(3H)-one + 2 Orthophosphate (R00425, EC 3.5.4.25). Catalysed by GTP cyclohydrolase II: ribA (EH164_10780).
2. 2,5-Diamino-6-(5-phospho-D-ribosylamino)pyrimidin-4(3H)-one <=> 5-Amino-6-(5'-phosphoribosylamino)uracil. 2,5-Diamino-6-(5-phospho-D-ribosylamino)pyrimidin-4(3H)-one + H2O <=> 5-Amino-6-(5'-phosphoribosylamino)uracil + Ammonia (R03459, EC 3.5.4.26). Catalysed by diaminohydroxyphosphoribosylaminopyrimidine deaminase / 5-amino-6-(5-phosphoribosylamino)uracil reductase: ribD (EH164_17105).
3. 5-Amino-6-(5'-phosphoribosylamino)uracil <=> 5-Amino-6-(5'-phospho-D-ribitylamino)uracil. 5-Amino-6-(5'-phospho-D-ribitylamino)uracil + NADP+ <=> 5-Amino-6-(5'-phosphoribosylamino)uracil + NADPH + H+ (R03458, EC 1.1.1.193). Catalysed by diaminohydroxyphosphoribosylaminopyrimidine deaminase / 5-amino-6-(5-phosphoribosylamino)uracil reductase: ribD.
4. 5-Amino-6-(5'-phospho-D-ribitylamino)uracil <=> 5-Amino-6-(1-D-ribitylamino)uracil. 5-Amino-6-(5'-phospho-D-ribitylamino)uracil + H2O <=> 5-Amino-6-(1-D-ribitylamino)uracil + Orthophosphate (R07280, EC 3.1.3.104). Catalysed by FMN hydrolase / 5-amino-6-(5-phospho-D-ribitylamino)uracil phosphatase: yigB (EH164_21430).
5. New starting compound: D-Ribulose 5-phosphate <=> L-3,4-Dihydroxybutan-2-one 4-phosphate. D-Ribulose 5-phosphate <=> L-3,4-Dihydroxybutan-2-one 4-phosphate + Formate (R07281, EC 4.1.99.12). Catalysed by 3,4-dihydroxy 2-butanone 4-phosphate synthase: ribB (EH164_02970).
6. 5-Amino-6-(1-D-ribitylamino)uracil + L-3,4-Dihydroxybutan-2-one 4-phosphate <=> 6,7-Dimethyl-8-(D-ribityl)lumazine. 5-Amino-6-(1-D-ribitylamino)uracil + L-3,4-Dihydroxybutan-2-one 4-phosphate <=> 6,7-Dimethyl-8-(D-ribityl)lumazine + 2 H2O + Orthophosphate (R04457, EC 2.5.1.78). Catalysed by 6,7-dimethyl-8-ribityllumazine synthase: EH164_17100.
7. 6,7-Dimethyl-8-(D-ribityl)lumazine <=> Riboflavin. 2 6,7-Dimethyl-8-(D-ribityl)lumazine <=> Riboflavin + 5-Amino-6-(1-D-ribitylamino)uracil (R00066, EC 2.5.1.9). Catalysed by riboflavin synthase: EH164_12620.
8. Riboflavin <=> FMN. ATP + Riboflavin <=> ADP + FMN (R00549, EC 2.7.1.26). Catalysed by riboflavin kinase / FMN adenylyltransferase: EH164_18835.
9. FMN <=> FAD. ATP + FMN <=> Diphosphate + FAD (R00161, EC 2.7.7.2). Catalysed by riboflavin kinase / FMN adenylyltransferase: EH164_18835.

Reaction sequence 5:
1. Chorismate <=> Isochorismate (R01717, EC 5.4.4.2). Catalysed by isochorismate synthase: entC (EH164_16345); menaquinone-specific isochorismate synthase: menF (EH164_07220).
2. Isochorismate <=> 2-Succinyl-5-enolpyruvyl-6-hydroxy-3-cyclohexene-1-carboxylate. Isochorismate + 2-Oxoglutarate <=> 2-Succinyl-5-enolpyruvyl-6-hydroxy-3-cyclohexene-1-carboxylate + CO2 (R08165, EC 2.2.1.9). Catalysed by 2-succinyl-5-enolpyruvyl-6-hydroxy-3-cyclohexene-1-carboxylate synthase: EH164_07225.
3. 2-Succinyl-5-enolpyruvyl-6-hydroxy-3-cyclohexene-1-carboxylate <=> (1R,6R)-6-Hydroxy-2-succinylcyclohexa-2,4-diene-1-carboxylate. 2-Succinyl-5-enolpyruvyl-6-hydroxy-3-cyclohexene-1-carboxylate <=> (1R,6R)-6-Hydroxy-2-succinylcyclohexa-2,4-diene-1-carboxylate + Pyruvate (R08166, EC 4.2.99.20). Catalysed by 2-succinyl-6-hydroxy-2,4-cyclohexadiene-1-carboxylate synthase: EH164_07230.
4. (1R,6R)-6-Hydroxy-2-succinylcyclohexa-2,4-diene-1-carboxylate <=> 2-Succinylbenzoate. 2-Succinylbenzoate + H2O <=> (1R,6R)-6-Hydroxy-2-succinylcyclohexa-2,4-diene-1-carboxylate (R04031, EC 4.2.1.113). Catalysed by o-succinylbenzoate synthase: EH164_07240.
5. 2-Succinylbenzoate <=> 2-Succinylbenzoyl-CoA. ATP + 2-Succinylbenzoate + CoA <=> AMP + Diphosphate + 2-Succinylbenzoyl-CoA (R04030, EC 6.2.1.26). Catalysed by o-succinylbenzoate---CoA ligase: EH164_07245.
6. 2-Succinylbenzoyl-CoA <=> 1,4-Dihydroxy-2-naphthoyl-CoA. 2-Succinylbenzoyl-CoA <=> 1,4-Dihydroxy-2-naphthoyl-CoA + H2O (R07263, EC 4.1.3.36). Catalysed by naphthoate synthase: menB (EH164_07235).
7. 1,4-Dihydroxy-2-naphthoyl-CoA <=> 1,4-Dihydroxy-2-naphthoate. 1,4-Dihydroxy-2-naphthoyl-CoA + H2O <=> 1,4-Dihydroxy-2-naphthoate + CoA (R07262, EC 3.1.2.28). Catalysed by 1,4-dihydroxy-2-naphthoyl-CoA hydrolase: EH164_12715.
8. 1,4-Dihydroxy-2-naphthoate + all-trans-Polyprenyl diphosphate <=> Demethylmenaquinol. all-trans-Polyprenyl diphosphate + 1,4-Dihydroxy-2-naphthoate <=> Demethylmenaquinol + Diphosphate + CO2 (R10757, EC 2.5.1.74). Catalysed by 1,4-dihydroxy-2-naphthoate polyprenyltransferase: EH164_21845.
9. Demethylmenaquinol <=> Menaquinol. Demethylmenaquinol + S-Adenosyl-L-methionine <=> Menaquinol + S-Adenosyl-L-homocysteine (R09736, EC 2.1.1.163). Catalysed by demethylmenaquinone methyltransferase / 2-methoxy-6-polyprenyl-1,4-benzoquinol methylase: ubiE (EH164_21320).

Reaction sequence 6:
1. Chorismate <=> 4-Hydroxybenzoate. 4-Hydroxybenzoate + Pyruvate <=> Chorismate (R01302, EC 4.1.3.40). Catalysed by chorismate lyase: EH164_20800.
2. 4-Hydroxybenzoate + all-trans-Polyprenyl diphosphate <=> 4-Hydroxy-3-polyprenylbenzoate. all-trans-Polyprenyl diphosphate + 4-Hydroxybenzoate <=> 4-Hydroxy-3-polyprenylbenzoate + Diphosphate (R05000, EC 2.5.1.39). Catalysed by 4-hydroxybenzoate polyprenyltransferase: EH164_20795.
3. 4-Hydroxy-3-polyprenylbenzoate <=> 2-Polyprenylphenol. 2-Polyprenylphenol + CO2 <=> 4-Hydroxy-3-polyprenylbenzoate (R04985, EC 4.1.1.98). Catalysed by 4-hydroxy-3-polyprenylbenzoate decarboxylase: EH164_21280; flavin prenyltransferase: EH164_07020.
4. 2-Polyprenylphenol <=> 2-Polyprenyl-6-hydroxyphenol. 2-Polyprenylphenol + NADPH + H+ + Oxygen <=> 2-Polyprenyl-6-hydroxyphenol + NADP+ + H2O (R08768, EC 1.14.13.240). Catalysed by 2-polyprenylphenol 6-hydroxylase: EH164_03630.
5. 2-Polyprenyl-6-hydroxyphenol <=> 2-Polyprenyl-6-methoxyphenol. 2-Polyprenyl-6-hydroxyphenol + S-Adenosyl-L-methionine <=> 2-Polyprenyl-6-methoxyphenol + S-Adenosyl-L-homocysteine (R08769, EC 2.1.1.222). Catalysed by 2-polyprenyl-6-hydroxyphenyl methylase / 3-demethylubiquinone-9 3-methyltransferase: ubiG (EH164_07310).
6. 2-Polyprenyl-6-methoxyphenol <=> 2-Methoxy-6-all-trans-polyprenyl-1,4-benzoquinol. 2-Polyprenyl-6-methoxyphenol + Oxygen <=> 2-Methoxy-6-all-trans-polyprenyl-1,4-benzoquinol + H2O (R12658, EC 1.14.13.-). Catalysed by 2-octaprenyl-6-methoxyphenol hydroxylase: EH164_03625.
7. 2-Methoxy-6-all-trans-polyprenyl-1,4-benzoquinol <=> 5-Methoxy-2-methyl-3-(all-trans-polyprenyl)benzene-1,4-diol. S-Adenosyl-L-methionine + 2-Methoxy-6-all-trans-polyprenyl-1,4-benzoquinol <=> S-Adenosyl-L-homocysteine + 5-Methoxy-2-methyl-3-(all-trans-polyprenyl)benzene-1,4-diol (R09737, EC 2.1.1.201). Catalysed by demethylmenaquinone methyltransferase / 2-methoxy-6-polyprenyl-1,4-benzoquinol methylase: ubiE.
8. 5-Methoxy-2-methyl-3-(all-trans-polyprenyl)benzene-1,4-diol <=> 3-Demethylubiquinol. 5-Methoxy-2-methyl-3-(all-trans-polyprenyl)benzene-1,4-diol + Reduced acceptor + Oxygen <=> 3-Demethylubiquinol + Acceptor + H2O (R12067, EC 1.14.99.60). Catalysed by 3-demethoxyubiquinol 3-hydroxylase: EH164_15905.
9. 3-Demethylubiquinol <=> Ubiquinol. S-Adenosyl-L-methionine + 3-Demethylubiquinol <=> S-Adenosyl-L-homocysteine + Ubiquinol (R12657, EC 2.1.1.64). Catalysed by 2-polyprenyl-6-hydroxyphenyl methylase / 3-demethylubiquinone-9 3-methyltransferase: ubiG.

Reaction sequence 7:
1. D-Glyceraldehyde 3-phosphate + Pyruvate <=> 1-Deoxy-D-xylulose 5-phosphate. Pyruvate + D-Glyceraldehyde 3-phosphate <=> 1-Deoxy-D-xylulose 5-phosphate + CO2 (R05636, EC 2.2.1.7). Catalysed by 1-deoxy-D-xylulose-5-phosphate synthase: EH164_17070.
2. 1-Deoxy-D-xylulose 5-phosphate <=> 2-C-Methyl-D-erythritol 4-phosphate. 2-C-Methyl-D-erythritol 4-phosphate + NADP+ <=> 1-Deoxy-D-xylulose 5-phosphate + NADPH + H+ (R05688, EC 1.1.1.267). Catalysed by 1-deoxy-D-xylulose-5-phosphate reductoisomerase: EH164_18195.
3. 2-C-Methyl-D-erythritol 4-phosphate <=> 4-(Cytidine 5'-diphospho)-2-C-methyl-D-erythritol. 2-C-Methyl-D-erythritol 4-phosphate + CTP <=> 4-(Cytidine 5'-diphospho)-2-C-methyl-D-erythritol + Diphosphate (R05633, EC 2.7.7.60). Catalysed by 2-C-methyl-D-erythritol 4-phosphate cytidylyltransferase: EH164_04175.
4. 4-(Cytidine 5'-diphospho)-2-C-methyl-D-erythritol <=> 2-Phospho-4-(cytidine 5'-diphospho)-2-C-methyl-D-erythritol. 4-(Cytidine 5'-diphospho)-2-C-methyl-D-erythritol + ATP <=> 2-Phospho-4-(cytidine 5'-diphospho)-2-C-methyl-D-erythritol + ADP (R05634, EC 2.7.1.148). Catalysed by 4-diphosphocytidyl-2-C-methyl-D-erythritol kinase: EH164_10445.
5. 2-Phospho-4-(cytidine 5'-diphospho)-2-C-methyl-D-erythritol <=> 2-C-Methyl-D-erythritol 2,4-cyclodiphosphate. 2-Phospho-4-(cytidine 5'-diphospho)-2-C-methyl-D-erythritol <=> 2-C-Methyl-D-erythritol 2,4-cyclodiphosphate + CMP (R05637, EC 4.6.1.12). Catalysed by 2-C-methyl-D-erythritol 2,4-cyclodiphosphate synthase: EH164_04180.
6. 2-C-Methyl-D-erythritol 2,4-cyclodiphosphate <=> 1-Hydroxy-2-methyl-2-butenyl 4-diphosphate. 2-C-Methyl-D-erythritol 2,4-cyclodiphosphate + 2 Reduced ferredoxin <=> 1-Hydroxy-2-methyl-2-butenyl 4-diphosphate + H2O + 2 Oxidized ferredoxin (R08689, EC 1.17.7.1). Catalysed by (E)-4-hydroxy-3-methylbut-2-enyl-diphosphate synthase: EH164_05795. Alternatively: 1-Hydroxy-2-methyl-2-butenyl 4-diphosphate + H2O + Oxidized flavodoxin <=> 2-C-Methyl-D-erythritol 2,4-cyclodiphosphate + Reduced flavodoxin (R10859, EC 1.17.7.3). Catalysed by (E)-4-hydroxy-3-methylbut-2-enyl-diphosphate synthase: EH164_05795.
7. 1-Hydroxy-2-methyl-2-butenyl 4-diphosphate <=> Isopentenyl diphosphate. 1-Hydroxy-2-methyl-2-butenyl 4-diphosphate + 2 Reduced ferredoxin + 2 H+ <=> Isopentenyl diphosphate + 2 Oxidized ferredoxin + H2O (R05884, EC 1.17.7.4). Catalysed by 4-hydroxy-3-methylbut-2-en-1-yl diphosphate reductase: EH164_18815.
8. Isopentenyl diphosphate <=> Dimethylallyl diphosphate (R01123, EC 5.3.3.2). Catalysed by isopentenyl-diphosphate Delta-isomerase: EH164_13640.

Reaction sequence 8:
1. L-Glutamyl-tRNA(Glu) <=> (S)-4-Amino-5-oxopentanoate. Reaction R04109 (EH164_10455), as in step 2 of reaction sequence 1.
2. (S)-4-Amino-5-oxopentanoate <=> 5-Aminolevulinate. Reaction R02272 (hemL), as in step 3 of reaction sequence 1.
3. 5-Aminolevulinate <=> Porphobilinogen. Reaction R00036 (EH164_17420), as in step 4 of reaction sequence 1.
4. Porphobilinogen <=> Hydroxymethylbilane. Reaction R00084 (EH164_21465), as in step 5 of reaction sequence 1.
5. Hydroxymethylbilane <=> Uroporphyrinogen III. Reaction R03165 (EH164_21470), as in step 6 of reaction sequence 1.
6. Uroporphyrinogen III <=> Precorrin 2. 2 S-Adenosyl-L-methionine + Uroporphyrinogen III <=> 2 S-Adenosyl-L-homocysteine + Precorrin 2 (R03194, EC 2.1.1.107). Catalysed by uroporphyrin-III C-methyltransferase / precorrin-2 dehydrogenase / sirohydrochlorin ferrochelatase: cobA (EH164_01670), cobA (EH164_04145); uroporphyrin-III C-methyltransferase: EH164_21475.
7. Precorrin 2 <=> Sirohydrochlorin. Precorrin 2 + NAD+ <=> Sirohydrochlorin + NADH + H+ (R03947, EC 1.3.1.76). Catalysed by uroporphyrin-III C-methyltransferase / precorrin-2 dehydrogenase / sirohydrochlorin ferrochelatase: cobA.
8. Sirohydrochlorin <=> Siroheme. Siroheme + 2 H+ <=> Fe2+ + Sirohydrochlorin (R02864, EC 4.99.1.4). Catalysed by uroporphyrin-III C-methyltransferase / precorrin-2 dehydrogenase / sirohydrochlorin ferrochelatase: cobA.

Reaction sequence 9:
1. Chorismate <=> 4-Hydroxybenzoate. Reaction R01302 (EH164_20800), as in step 1 of reaction sequence 6.
2. 4-Hydroxybenzoate + all-trans-Polyprenyl diphosphate <=> 4-Hydroxy-3-polyprenylbenzoate. Reaction R05000 (EH164_20795), as in step 2 of reaction sequence 6.
3. 4-Hydroxy-3-polyprenylbenzoate <=> 2-Polyprenylphenol. Reaction R04985 (EH164_21280, EH164_07020), as in step 3 of reaction sequence 6.
4. 2-Polyprenylphenol <=> 2-Polyprenyl-6-hydroxyphenol. 2-Polyprenylphenol + Prephenate + Acceptor <=> 2-Polyprenyl-6-hydroxyphenol + Phenylpyruvate + CO2 + Reduced acceptor (R13439, EC 1.97.1.15). Catalysed by 2-(all-trans-polyprenyl)phenol 6-hydroxylase (prephenate) UbiU: EH164_02615; 2-(all-trans-polyprenyl)phenol 6-hydroxylase (prephenate) UbiV: EH164_02610.
5. 2-Polyprenyl-6-hydroxyphenol <=> 2-Polyprenyl-6-methoxyphenol. Reaction R08769 (ubiG), as in step 5 of reaction sequence 6.
6. 2-Polyprenyl-6-methoxyphenol <=> 2-Methoxy-6-all-trans-polyprenyl-1,4-benzoquinol. 2-Polyprenyl-6-methoxyphenol + Prephenate + Acceptor <=> 2-Methoxy-6-all-trans-polyprenyl-1,4-benzoquinol + Phenylpyruvate + CO2 + Reduced acceptor (R13440, EC 1.97.1.15). Catalysed by 2-(all-trans-polyprenyl)phenol 6-hydroxylase (prephenate) UbiU: EH164_02615; 2-(all-trans-polyprenyl)phenol 6-hydroxylase (prephenate) UbiV: EH164_02610.
7. 2-Methoxy-6-all-trans-polyprenyl-1,4-benzoquinol <=> 5-Methoxy-2-methyl-3-(all-trans-polyprenyl)benzene-1,4-diol. Reaction R09737 (ubiE), as in step 7 of reaction sequence 6.
8. 5-Methoxy-2-methyl-3-(all-trans-polyprenyl)benzene-1,4-diol <=> 3-Demethylubiquinol. 5-Methoxy-2-methyl-3-(all-trans-polyprenyl)benzene-1,4-diol + Prephenate + Acceptor <=> 3-Demethylubiquinol + Phenylpyruvate + CO2 + Reduced acceptor (R13441, EC 1.97.1.15). Catalysed by 2-(all-trans-polyprenyl)phenol 6-hydroxylase (prephenate) UbiU: EH164_02615; 2-(all-trans-polyprenyl)phenol 6-hydroxylase (prephenate) UbiV: EH164_02610.
9. 3-Demethylubiquinol <=> Ubiquinol. Reaction R12657 (ubiG), as in step 9 of reaction sequence 6.

Reaction sequence 10:
1. Phosphoenolpyruvate + D-Erythrose 4-phosphate <=> 2-Dehydro-3-deoxy-D-arabino-heptonate 7-phosphate. Phosphoenolpyruvate + D-Erythrose 4-phosphate + H2O <=> 2-Dehydro-3-deoxy-D-arabino-heptonate 7-phosphate + Orthophosphate (R01826, EC 2.5.1.54). Catalysed by 3-deoxy-7-phosphoheptulonate synthase: EH164_05420, aroH (EH164_12755), aroG (EH164_15550).
2. 2-Dehydro-3-deoxy-D-arabino-heptonate 7-phosphate <=> 3-Dehydroquinate. 2-Dehydro-3-deoxy-D-arabino-heptonate 7-phosphate <=> 3-Dehydroquinate + Orthophosphate (R03083, EC 4.2.3.4). Catalysed by 3-dehydroquinate synthase: EH164_01640.
3. 3-Dehydroquinate <=> 3-Dehydroshikimate. 3-Dehydroquinate <=> 3-Dehydroshikimate + H2O (R03084, EC 4.2.1.10). Catalysed by 3-dehydroquinate dehydratase II: aroQ (EH164_02190).
4. 3-Dehydroshikimate <=> Shikimate. Shikimate + NADP+ <=> 3-Dehydroshikimate + NADPH + H+ (R02413, EC 1.1.1.25). Catalysed by shikimate dehydrogenase: EH164_02070.
5. Shikimate <=> Shikimate 3-phosphate. ATP + Shikimate <=> ADP + Shikimate 3-phosphate (R02412, EC 2.7.1.71). Catalysed by shikimate kinase: aroK (EH164_01635), aroL (EH164_17345).
6. Shikimate 3-phosphate <=> 5-O-(1-Carboxyvinyl)-3-phosphoshikimate. Phosphoenolpyruvate + Shikimate 3-phosphate <=> Orthophosphate + 5-O-(1-Carboxyvinyl)-3-phosphoshikimate (R03460, EC 2.5.1.19). Catalysed by 3-phosphoshikimate 1-carboxyvinyltransferase: aroA (EH164_14640).
7. 5-O-(1-Carboxyvinyl)-3-phosphoshikimate <=> Chorismate. 5-O-(1-Carboxyvinyl)-3-phosphoshikimate <=> Chorismate + Orthophosphate (R01714, EC 4.2.3.5). Catalysed by chorismate synthase: EH164_06925.

Reaction sequence 11:
1. Chorismate <=> Anthranilate. Chorismate + Ammonia <=> Anthranilate + Pyruvate + H2O (R00985, EC 4.1.3.27). Catalysed by anthranilate synthase component I: EH164_10720; anthranilate synthase/phosphoribosyltransferase: trpD (EH164_10715). Alternatively: Chorismate + L-Glutamine <=> Anthranilate + Pyruvate + L-Glutamate (R00986, EC 4.1.3.27). Catalysed by anthranilate synthase component I: EH164_10720; anthranilate synthase/phosphoribosyltransferase: trpD.
2. Anthranilate <=> N-(5-Phospho-D-ribosyl)anthranilate. N-(5-Phospho-D-ribosyl)anthranilate + Diphosphate <=> Anthranilate + 5-Phospho-alpha-D-ribose 1-diphosphate (R01073, EC 2.4.2.18). Catalysed by anthranilate synthase/phosphoribosyltransferase: trpD.
3. N-(5-Phospho-D-ribosyl)anthranilate <=> 1-(2-Carboxyphenylamino)-1-deoxy-D-ribulose 5-phosphate (R03509, EC 5.3.1.24). Catalysed by indole-3-glycerol phosphate synthase / phosphoribosylanthranilate isomerase: trpF (EH164_10710).
4. 1-(2-Carboxyphenylamino)-1-deoxy-D-ribulose 5-phosphate <=> Indoleglycerol phosphate. 1-(2-Carboxyphenylamino)-1-deoxy-D-ribulose 5-phosphate <=> Indoleglycerol phosphate + CO2 + H2O (R03508, EC 4.1.1.48). Catalysed by indole-3-glycerol phosphate synthase / phosphoribosylanthranilate isomerase: trpF.
5. Indoleglycerol phosphate <=> L-Tryptophan. L-Serine + Indoleglycerol phosphate <=> L-Tryptophan + D-Glyceraldehyde 3-phosphate + H2O (R02722, EC 4.2.1.20). Catalysed by tryptophan synthase alpha chain: EH164_10700; tryptophan synthase beta chain: trpB (EH164_10705).

Reaction sequence 12:
1. Acetyl-CoA + Oxaloacetate <=> Citrate. Citrate + CoA <=> Acetyl-CoA + H2O + Oxaloacetate (R00351, EC 2.3.3.1). Catalysed by citrate synthase: EH164_15700.
2. Citrate <=> cis-Aconitate. Citrate <=> cis-Aconitate + H2O (R01325, EC 4.2.1.3). Catalysed by aconitate hydratase: acnA (EH164_10775); aconitate hydratase 2 / 2-methylisocitrate dehydratase: acnB (EH164_18425).
3. cis-Aconitate <=> Isocitrate. Isocitrate <=> cis-Aconitate + H2O (R01900, EC 4.2.1.3). Catalysed by aconitate hydratase: acnA; aconitate hydratase 2 / 2-methylisocitrate dehydratase: acnB.
4. Isocitrate <=> Glyoxylate. Isocitrate <=> Succinate + Glyoxylate (R00479, EC 4.1.3.1). Catalysed by isocitrate/methylisocitrate lyase: aceA (EH164_20975).
5. Acetyl-CoA + Glyoxylate <=> (S)-Malate. (S)-Malate + CoA <=> Acetyl-CoA + H2O + Glyoxylate (R00472, EC 2.3.3.9). Catalysed by malate synthase: EH164_20980.
6. (S)-Malate <=> Oxaloacetate. (S)-Malate + NAD+ <=> Oxaloacetate + NADH + H+ (R00342, EC 1.1.1.37). Catalysed by malate dehydrogenase: EH164_02295.

Reaction sequence 13:
1. L-Aspartate <=> 4-Phospho-L-aspartate. ATP + L-Aspartate <=> ADP + 4-Phospho-L-aspartate (R00480, EC 2.7.2.4). Catalysed by aspartate kinase: lysC (EH164_20885); bifunctional aspartokinase / homoserine dehydrogenase 1: EH164_18910; bifunctional aspartokinase / homoserine dehydrogenase 2: EH164_21795.
2. 4-Phospho-L-aspartate <=> L-Aspartate 4-semialdehyde. L-Aspartate 4-semialdehyde + Orthophosphate + NADP+ <=> 4-Phospho-L-aspartate + NADPH + H+ (R02291, EC 1.2.1.11). Catalysed by aspartate-semialdehyde dehydrogenase: asd (EH164_20545).
3. L-Aspartate 4-semialdehyde <=> L-Homoserine. L-Homoserine + NAD+ <=> L-Aspartate 4-semialdehyde + NADH + H+ (R01773, EC 1.1.1.3). Catalysed by bifunctional aspartokinase / homoserine dehydrogenase 1: EH164_18910; bifunctional aspartokinase / homoserine dehydrogenase 2: EH164_21795. Alternatively: L-Homoserine + NADP+ <=> L-Aspartate 4-semialdehyde + NADPH + H+ (R01775, EC 1.1.1.3). Catalysed by bifunctional aspartokinase / homoserine dehydrogenase 1: EH164_18910; bifunctional aspartokinase / homoserine dehydrogenase 2: EH164_21795.
4. L-Homoserine <=> O-Phospho-L-homoserine. ATP + L-Homoserine <=> ADP + O-Phospho-L-homoserine (R01771, EC 2.7.1.39). Catalysed by homoserine kinase: EH164_18905.
5. O-Phospho-L-homoserine <=> L-Threonine. O-Phospho-L-homoserine + H2O <=> L-Threonine + Orthophosphate (R01466, EC 4.2.3.1). Catalysed by threonine synthase: EH164_18900.

Reaction sequence 14 (genes listed for only part of it):
1. Geranylgeranyl diphosphate <=> Prephytoene diphosphate. 2 Geranylgeranyl diphosphate <=> Diphosphate + Prephytoene diphosphate (R02065, EC 2.5.1.32). Catalysed by 15-cis-phytoene synthase: EH164_13620.
2. Prephytoene diphosphate <=> 15-cis-Phytoene. Prephytoene diphosphate <=> Diphosphate + 15-cis-Phytoene (R04218, EC 2.5.1.32). Catalysed by 15-cis-phytoene synthase: EH164_13620.
3. 15-cis-Phytoene <=> 15,9'-dicis-Phytofluene. Reaction R09653. No gene is listed for this step.
4. 15,9'-dicis-Phytofluene <=> 9,15,9'-tricis-zeta-Carotene. Reaction R09654. No gene is listed for this step.
5. 9,15,9'-tricis-zeta-Carotene <=> 9,9'-dicis-zeta-Carotene. Reaction R09655. No gene is listed for this step.
6. 9,9'-dicis-zeta-Carotene <=> 7,9,9'-tricis-Neurosporene. Reaction R09656. No gene is listed for this step.
7. 7,9,9'-tricis-Neurosporene <=> 7,9,7',9'-tetracis-Lycopene. Reaction R09658. No gene is listed for this step.
8. 7,9,7',9'-tetracis-Lycopene <=> Lycopene. Reaction R07512. No gene is listed for this step.
9. From the product of step 2: 15-cis-Phytoene <=> all-trans-Phytofluene. 15-cis-Phytoene + Acceptor <=> all-trans-Phytofluene + Reduced acceptor (R09692, EC 1.3.99.28, 1.3.99.29, 1.3.99.31). Catalysed by phytoene desaturase: EH164_13625.
10. all-trans-Phytofluene <=> all-trans-zeta-Carotene. all-trans-Phytofluene + Acceptor <=> all-trans-zeta-Carotene + Reduced acceptor (R04787, EC 1.3.99.28, 1.3.99.29, 1.3.99.31). Catalysed by phytoene desaturase: EH164_13625.
11. all-trans-zeta-Carotene <=> all-trans-Neurosporene. all-trans-zeta-Carotene + Reduced acceptor + Oxygen <=> all-trans-Neurosporene + 2 H2O + Acceptor (R04798, EC 1.3.99.26, 1.3.99.28, 1.3.99.31). Catalysed by phytoene desaturase: EH164_13625.
12. all-trans-Neurosporene <=> Lycopene. all-trans-Neurosporene + Reduced acceptor + Oxygen <=> Lycopene + Acceptor + 2 H2O (R04800, EC 1.3.99.26, 1.3.99.31). Catalysed by phytoene desaturase: EH164_13625.

Reaction sequence 15:
1. D-Glucose 1-phosphate <=> ADP-glucose. ATP + D-Glucose 1-phosphate <=> Diphosphate + ADP-glucose (R00948, EC 2.7.7.27). Catalysed by glucose-1-phosphate adenylyltransferase: glgC (EH164_20530).
2. ADP-glucose <=> Amylose. ADP-glucose + Amylose <=> ADP + Amylose (R02421, EC 2.4.1.21). Catalysed by starch synthase: glgA (EH164_20525).
3. Amylose <=> Starch (R02110, EC 2.4.1.18). Catalysed by 1,4-alpha-glucan branching enzyme: glgB (EH164_20540).
4. Starch <=> Maltodextrin. Starch + n H2O <=> (n+1) Maltodextrin (R11261, EC 3.2.1.68). Catalysed by isoamylase: glgX (EH164_11550).

This pathway is Biosynthesis of secondary metabolites - Kosakonia sp. CCTCC M2018092.
KEGG pathway kot01110
Class: Pathway map
